AGORA2 Enterococcus faecium E1904: Vitamin B12 metabolism
Organism: Enterococcus faecium E1904
6 reactions.

1. Cobinamide adenyltransferase (CBIAT), EC 2.5.1.17
   ATP + Cobinamide + H+ <-> Adenosyl cobinamide + triphosphate(5-)  (cytosol)

2. Adenosyl cobinamide kinase (ADOCBIK), EC 2.7.1.156
   Adenosyl cobinamide + ATP -> Adenosyl cobinamide phosphate + ADP + H+  (cytosol)

3. Adenosyl cobinamide phosphate guanyltransferase (ACBIPGT), EC 2.7.1.156
   Adenosyl cobinamide phosphate + GTP + H+ -> Adenosine-GDP-cobinamide + Diphosphate  (cytosol)

4. Adenosylcobalamin 5-phosphate synthase (ADOCBLS), EC 3.1.3.73
   Adenosine-GDP-cobinamide + N1-(alpha-D-ribosyl)-5,6-dimethylbenzimidazole -> Adenosylcobalamin + GMP + H+  (cytosol)

5. Oxygen Independent coproporphyrinogen-III oxidase (CPPPGO2), EC 1.3.99.22
   2 S-Adenosyl-L-methionine + Coproporphyrinogen III -> 2 CO2 + 2 5-Deoxyadenosine + 2 L-methionine + Protoporphyrinogen IX  (cytosol)

6. alpha-ribazole 5-phosphate phosphatase (RZ5PP), EC 3.1.3.-
   N1-(5-Phospho-alpha-D-ribosyl)-5,6-dimethylbenzimidazole + H2O -> phosphate + N1-(alpha-D-ribosyl)-5,6-dimethylbenzimidazole  (cytosol)